Cardiolipin Biosynthesis CL(i-15:0/i-17:0/18:0/18:2(9Z,11Z)) (PW477632)

Organism: Homo sapiens
Category: Metabolic

Description
Cardiolipin (CL) is an important component of the inner mitochondrial membrane where it constitutes about 20% of the total lipid composition. It is essential for the optimal function of numerous enzymes that are involved in mitochondrial energy metabolism (Wikipedia). Cardiolipin biosynthesis occurs mainly in the mitochondria, but there also exists an alternative synthesis route for CDP-diacylglycerol that takes place in the endoplasmic reticulum. This second route may supplement this pathway. All membrane-localized enzymes are coloured dark green in the image. First, dihydroxyacetone phosphate (or glycerone phosphate) from glycolysis is used by the cytosolic enzyme glycerol-3-phosphate dehydrogenase [NAD(+)] to synthesize sn-glycerol 3-phosphate. Second, the mitochondrial outer membrane enzyme glycerol-3-phosphate acyltransferase esterifies an acyl-group to the sn-1 position of sn-glycerol 3-phosphate to form 1-acyl-sn-glycerol 3-phosphate (lysophosphatidic acid or LPA). Third, the enzyme 1-acyl-sn-glycerol-3-phosphate acyltransferase converts LPA into phosphatidic acid (PA or 1,2-diacyl-sn-glycerol 3-phosphate) by esterifying an acyl-group to the sn-2 position of the glycerol backbone. PA is then transferred to the inner mitochondrial membrane to continue cardiolipin synthesis. Fourth, magnesium-dependent phosphatidate cytidylyltransferase catalyzes the conversion of PA into CDP-diacylglycerol. Fifth, CDP-diacylglycerol--glycerol-3-phosphate 3-phosphatidyltransferase synthesizes phosphatidylglycerophosphate (PGP). Sixth, phosphatidylglycerophosphatase and protein-tyrosine phosphatase dephosphorylates PGP to form phosphatidylglycerol (PG). Last, cardiolipin synthase catalyzes the synthesis of cardiolipin by transferring a phosphatidyl group from a second CDP-diacylglycerol to PG. It requires a divalent metal cation cofactor.

Reactions among these elements
1. Dihydroxyacetone phosphate + NADH => Glycerol 3-phosphate + NAD; catalysed by Glycerol-3-phosphate dehydrogenase [NAD(+)], cytoplasmic (GPD1)
2. Isopentadecanoyl-CoA + Glycerol 3-phosphate => Coenzyme A + LysoPA(i-15:0/0:0); catalysed by Glycerol-3-phosphate acyltransferase

Proteins
Glycerol-3-phosphate dehydrogenase [NAD(+)], cytoplasmic (GPD1, P21695); 1-Acyl-sn-glycerol-3-phosphate acyltransferase epsilon (AGPAT5, Q9NUQ2); Phosphatidate cytidylyltransferase 2 (CDS2, O95674); CDP-diacylglycerol--glycerol-3-phosphate 3-phosphatidyltransferase, mitochondrial (PGS1, Q32NB8); Phosphatidylglycerophosphatase and protein-tyrosine phosphatase 1 (PTPMT1, Q8WUK0); Cardiolipin synthase (CRLS1, Q9UJA2); Glycerol-3-phosphate acyltransferase

Genes in the diagram
GPAM

Metabolites
CDP-DG(i-15:0/i-17:0); Coenzyme A; Cytidine monophosphate; Cytidine triphosphate; Dihydroxyacetone phosphate; Glycerol 3-phosphate; Hydrogen Ion; Isoheptadecanoyl-CoA; Isopentadecanoyl-CoA; LysoPA(i-15:0/0:0); NAD; NADH; PA(i-15:0/i-17:0); PG(16:0/16:0); Phosphate; Pyrophosphate; Water

References
PMID 16678169, PMID 21173190, PMID 22409430, PMID 16460752